A KEGG organism pathway
Organism: Bradyrhizobium genosp. A (Prokaryotes > Bacteria > Alphaproteobacteria > Bradyrhizobium)
Genes are placed on KEGG's reference pathway by orthology. The organism may not use every step.
Only part of this genome's gene assignments is listed here.

Reactions
  L-Methionine => S-Adenosyl-L-methionine. Orthophosphate + Diphosphate + S-Adenosyl-L-methionine <=> ATP + L-Methionine + H2O (R00177, EC 2.5.1.6). Catalysed by S-adenosylmethionine synthetase: metK (ACP2YP_27410).
  cis-beta-D-Glucosyl-2-hydroxycinnamate => cis-2-Hydroxycinnamate. cis-beta-D-Glucosyl-2-hydroxycinnamate + H2O <=> cis-2-Hydroxycinnamate + D-Glucose (R04998, EC 3.2.1.21). Catalysed by beta-glucosidase: ACP2YP_05075.

This pathway is Biosynthesis of various plant secondary metabolites - Bradyrhizobium genosp. A.
KEGG pathway bgea00999
Class: Metabolism > Biosynthesis of other secondary metabolites
